One subsystem of Lactobacillus delbrueckii subsp. delbrueckii DSM 20074 = JCM 1012 (Tjmoutinho/Lactobacillus), a genome-scale metabolic model of Lactobacillus delbrueckii subsp. delbrueckii DSM 20074 = JCM 1012: 6 reactions and 6 genes.
The model file names no subsystems; reactions are grouped by the subsystem or pathway that their identifiers have in BiGG, VMH, KEGG or MetaCyc, so a group may be only a fragment of its pathway.

1. D-xylose aldose-ketose-isomerase, EC 5.3.1.5
   Xylose <-> D-Lyxulose  (cytosol)
   Genes: 1423823_._4_._peg_._200

2. UTP:alpha-D-glucose-1-phosphate uridylyltransferase, EC 2.7.7.9
   UTP + Glucose-1-phosphate <-> PPi + UDP-glucose  (cytosol)
   Genes: 1423823_._4_._peg_._77

3. rxn05122, EC 3.2.1.67
   H2O + Digalacturonate <-> 2 D-Galacturonate  (cytosol)
   Genes: 1423823_._4_._peg_._1727

4. L-Arabitol:NADP+ 1-oxidoreductase, EC 1.1.1.21
   NADP + L-Lyxitol <-> NADPH + H+ + L-Arabinose  (cytosol)
   Genes: 1423823_._4_._peg_._1647

5. L-Arabinose aldose-ketose-isomerase, EC 5.3.1.4
   L-Arabinose <-> L-Ribulose  (cytosol)
   Genes: 1423823_._4_._peg_._1618

6. L-xylulose 1-phosphate glycolaldehyde-lyase (glycerone-phosphate-forming), EC 4.1.2.19
   L-Xylulose 1-phosphate <-> Glycerone-phosphate + Glycolaldehyde  (cytosol)
   Genes: 1423823_._4_._peg_._53

Genes: 1423823_._4_._peg_._1618, 1423823_._4_._peg_._200, 1423823_._4_._peg_._77, 1423823_._4_._peg_._1727, 1423823_._4_._peg_._1647, 1423823_._4_._peg_._53

Subsystem: Pentose and glucuronate interconversions